1101 (emmaatlls/git_repository_emma): ATP-driven transport
Organism: an organism or community that the file does not name
11 reactions and 16 genes.
The model file names no subsystems; reactions are grouped by the subsystem or pathway that their identifiers have in BiGG, VMH, KEGG or MetaCyc, so a group may be only a fragment of its pathway.

- L-Arginine [extracellular space] + ATP [cytosol] + H2O [cytosol] => ADP [cytosol] + L-Arginine [cytosol] + H+ [cytosol] + Phosphate [cytosol]. L-arginine transport via ABC system (EC 3.6.3.21), encoded by HAOEBK_01121 or HAOEBK_01670 or HAOEBK_05290 or (HAOEBK_01121 and HAOEBK_01670) or (HAOEBK_01670 and HAOEBK_02059). Rhea 29879, 29880; MetaNetX MNXR95952.
- L-Asparagine [extracellular space] + ATP [cytosol] + H2O [cytosol] => ADP [cytosol] + L-Asparagine [cytosol] + H+ [cytosol] + Phosphate [cytosol]. L-asparagine transport via ABC system, encoded by HAOEBK_01121 or HAOEBK_01670 or HAOEBK_05290. MetaNetX MNXR96065.
- ATP [cytosol] + Glycine [extracellular space] + H2O [cytosol] => ADP [cytosol] + Glycine [cytosol] + H+ [cytosol] + Phosphate [cytosol]. Glycine transport via ABC system, encoded by HAOEBK_01121 or HAOEBK_01670 or HAOEBK_05290. MetaNetX MNXR100367.
- ATP [cytosol] + H2O [cytosol] + L-Lysine [extracellular space] => ADP [cytosol] + H+ [cytosol] + L-Lysine [cytosol] + Phosphate [cytosol]. L-lysine transport via ABC system (EC 3.6.3.21), encoded by HAOEBK_00867 or HAOEBK_01121 or HAOEBK_01670 or HAOEBK_05290. Rhea 29887, 29888; MetaNetX MNXR101265.
- ATP [cytosol] + H2O [cytosol] + Sodium [extracellular space] => ADP [cytosol] + H+ [cytosol] + Sodium [cytosol] + Phosphate [cytosol]. NAabc, encoded by HAOEBK_01842.
- ATP [cytosol] + H2O [cytosol] + Nitrate [extracellular space] => ADP [cytosol] + H+ [cytosol] + Nitrate [cytosol] + Phosphate [cytosol]. NO3abc, encoded by HAOEBK_01684 or (HAOEBK_01902 and HAOEBK_04934) or (HAOEBK_04935 and HAOEBK_04936).
- ATP [cytosol] + H2O [cytosol] + L-Phenylalanine [extracellular space] => ADP [cytosol] + H+ [cytosol] + L-Phenylalanine [cytosol] + Phosphate [cytosol]. PHEabc, encoded by HAOEBK_01121 or HAOEBK_01670 or HAOEBK_05290.
- ATP [cytosol] + H2O [cytosol] + L-Serine [extracellular space] => ADP [cytosol] + H+ [cytosol] + Phosphate [cytosol] + L-Serine [cytosol]. L-serine transport via ABC system, encoded by HAOEBK_01121 or HAOEBK_01670 or HAOEBK_05290. MetaNetX MNXR104351.
- ATP [cytosol] + H2O [cytosol] + L-Threonine [extracellular space] => ADP [cytosol] + H+ [cytosol] + Phosphate [cytosol] + L-Threonine [cytosol]. L-threonine transport via ABC system, encoded by HAOEBK_01121 or HAOEBK_01670 or HAOEBK_05290 or (HAOEBK_00370 and HAOEBK_00371 and HAOEBK_01748 and HAOEBK_04961 and HAOEBK_04962). MetaNetX MNXR104849.
- ATP [cytosol] + H2O [cytosol] + L-Tryptophan [extracellular space] => ADP [cytosol] + H+ [cytosol] + Phosphate [cytosol] + L-Tryptophan [cytosol]. TRPabc, encoded by HAOEBK_01121 or HAOEBK_01670 or HAOEBK_05290.
- ATP [cytosol] + H2O [cytosol] + L-Tyrosine [extracellular space] => ADP [cytosol] + H+ [cytosol] + Phosphate [cytosol] + L-Tyrosine [cytosol]. TYRabc, encoded by HAOEBK_01121 or HAOEBK_01670 or HAOEBK_05290.